MetaCyc:assimilatory sulfate reduction II in an organism or community that the file does not name
Subsystem of Model Exported from COBRA Toolbox (emilpaulitz/PCM), a genome-scale metabolic model of an organism or community that the file does not name. It holds 3 reactions and 7 genes.

- 2 Glutathione + Adenosine 5-phosphosulfate -> Adenosine 5-monophosphate + 2 H+, proton + Sulfite + Glutathione disulfide in the chloroplast. APS reductase (EC 1.8.4.9), encoded by ATIshikawa_1G55170 or ATIshikawa_4G14780 or ATIshikawa_4G29590.
- Adenosine 5-triphosphate + Sulfate + H+, proton -> Diphosphate, Pyrophosphate + Adenosine 5-phosphosulfate in the chloroplast. ATP sulfurylase (EC 2.7.7.4), encoded by ATIshikawa_3G32050 or ATIshikawa_4G22040 or ATIshikawa_5G42860.
- 7 H+, proton + Sulfite + 6 Reduced ferredoxin -> 3 H2O, water + 6 Oxidized ferredoxin + Hydrosulfide in the chloroplast. SO3 reductase (EC 1.8.7.1), encoded by ATIshikawa_5G13380.